S-(6-hydroxy-4-methylhexan-4-yl)-L-cysteinylglycine degradation in an organism or community that the file does not name
Subsystem of C_beijerinckii_791 (DriesClose/Validation-PaRMMoSaHN), a genome-scale metabolic model of an organism or community that the file does not name. It holds 7 reactions and 7 genes.

1. L-Cysteine hydrogen-sulfide-lyase (deaminating; pyruvate-forming), EC 4.4.1.1, 4.2.1.15
   H2O + L-Cysteine -> H+ + Pyruvate + NH3 + H2S  (cytosol)
   Genes: HFBJIN_01355 or HFBJIN_01360 or HFBJIN_03310 or HFBJIN_03375 or HFBJIN_03410 or HFBJIN_04290 or HFBJIN_18215

2. L-Cystine L-Cysteine-lyase (deaminating), EC 4.4.1.1, 4.2.1.15
   H2O + L-Cystine <-> Pyruvate + NH3 + Thiocysteine  (cytosol)
   Genes: HFBJIN_01355 or HFBJIN_01360 or HFBJIN_03310 or HFBJIN_03375 or HFBJIN_03410 or HFBJIN_04290 or HFBJIN_18215

3. Cystathionine L-homocysteine-lyase (deaminating), EC 4.4.1.13, 4.4.1.6, 4.4.1.8
   H2O + Cystathionine -> Pyruvate + NH3 + Homocysteine  (cytosol)
   Genes: HFBJIN_01355 or HFBJIN_01360 or HFBJIN_03310 or HFBJIN_03410 or HFBJIN_04290

4. Selenocystathionine L-homocysteine-lyase (deaminating), EC 4.4.1.13, 4.4.1.6, 4.4.1.8
   H2O + Selenocystathionine -> Pyruvate + NH3 + Selenohomocysteine  (cytosol)
   Genes: HFBJIN_01355 or HFBJIN_01360 or HFBJIN_03310 or HFBJIN_03410 or HFBJIN_04290

5. S-Alkyl-L-cysteine alkylthiol-lyase (deaminating), EC 4.4.1.13, 4.4.1.6, 4.4.1.8
   H2O + H+ + S-Alkyl-L-cysteine -> Pyruvate + NH3 + Alkyl thiol  (cytosol)
   Genes: HFBJIN_01355 or HFBJIN_01360 or HFBJIN_03310 or HFBJIN_03410 or HFBJIN_04290

6. RS-CH2-CH(NH3+)COO- thiol-lyase (deaminating), EC 4.4.1.13, 4.4.1.6, 4.4.1.8
   H2O + H+ + S-Aryl-L-cysteine -> Pyruvate + NH3 + RSH  (cytosol)
   Genes: HFBJIN_01355 or HFBJIN_01360 or HFBJIN_03310 or HFBJIN_03410 or HFBJIN_04290

7. L-cystathionine L-homocysteine-lyase (deaminating; pyruvate-forming), EC 4.4.1.13, 4.4.1.6, 4.4.1.8
   H2O + (2R)-2-azaniumyl-4-{[(2R)-2-azaniumyl-2-carboxylatoethyl]sulfanyl}butanoate -> Pyruvate + NH3 + Homocysteine  (cytosol)
   Genes: HFBJIN_01355 or HFBJIN_01360 or HFBJIN_03310 or HFBJIN_03410 or HFBJIN_04290